Lactobacillus casei ATCC 334 (Tjmoutinho/Lactobacillus): genome-scale metabolic model of Lacticaseibacillus paracasei ATCC 334
File 321967.11.xml in the GitHub repository Tjmoutinho/Lactobacillus.

The model has 1095 reactions, 1145 metabolites and 592 genes. Metabolites by compartment: cytosol 1040, extracellular 105.
The model file names no subsystems; reactions are grouped by the subsystem or pathway that their identifiers have in BiGG, VMH, KEGG or MetaCyc, so a group may be only a fragment of its pathway.

Subsystems (reactions, genes):
- Reactions with no subsystem: 291, 211
- Transport: 111, 112
- Exchange and demand reactions: 106, 0
- Purine metabolism: 52, 39
- Pyrimidine metabolism: 45, 39
- Glycolysis / Gluconeogenesis: 23, 32
- Glycine, serine and threonine metabolism: 20, 22
- Pentose phosphate pathway: 18, 25
- Galactose metabolism: 15, 19
- Histidine metabolism: 15, 15
- Porphyrin and chlorophyll metabolism: 14, 3
- Valine, leucine and isoleucine degradation: 13, 5
- Alanine, aspartate and glutamate metabolism: 13, 14
- Fatty acid biosynthesis: 12, 5
- Starch and sucrose metabolism: 11, 14
- Pantothenate and CoA biosynthesis: 11, 7
- Arginine and proline metabolism: 11, 10
- One carbon pool by folate: 11, 7
- Pyruvate metabolism: 11, 20
- Amino sugar and nucleotide sugar metabolism: 11, 14
- Cysteine and methionine metabolism: 10, 12
- Glycerophospholipid metabolism: 10, 9
- Nicotinate and nicotinamide metabolism: 10, 9
- Pentose and glucuronate interconversions: 9, 10
- Terpenoid backbone biosynthesis: 9, 10
- Lysine biosynthesis: 8, 6
- Propanoate metabolism: 8, 11
- Peptidoglycan biosynthesis: 7, 5
- Streptomycin biosynthesis: 7, 9
- Thiamine metabolism: 7, 8
- Phenylalanine, tyrosine and tryptophan biosynthesis: 7, 9
- Glyoxylate and dicarboxylate metabolism: 7, 8
- Naphthalene degradation: 7, 3
- Ubiquinone and other terpenoid-quinone biosynthesis: 7, 5
- Primary bile acid biosynthesis: 6, 3
- Vitamin B6 metabolism: 6, 4
- Fatty acid elongation: 6, 1
- Anthocyanin biosynthesis: 6, 2
- Fructose and mannose metabolism: 6, 8
- Glutathione metabolism: 5, 5
- Atrazine degradation: 4, 2
- Retinol metabolism: 4, 3
- Folate biosynthesis: 4, 2
- Methane metabolism: 3, 5
- Citrate cycle (TCA cycle): 3, 2
- beta-Alanine metabolism: 3, 3
- Glycerolipid metabolism: 3, 5
- Ascorbate and aldarate metabolism: 3, 5
- Taurine and hypotaurine metabolism: 3, 5
- Inositol phosphate metabolism: 3, 3
- Geraniol degradation: 3, 1
- Riboflavin metabolism: 3, 2
- Carbon fixation in photosynthetic organisms: 3, 3
- Chloroalkane and chloroalkene degradation: 3, 3
- Drug metabolism - cytochrome P450: 3, 2
- Butanoate metabolism: 3, 3
- Tryptophan metabolism: 3, 2
- D-Glutamine and D-glutamate metabolism: 3, 3
- Limonene and pinene degradation: 2, 1
- glycerol-3-phosphate to cytochrome bo oxidase electron transfer: 2, 1
- Phenylalanine metabolism: 2, 5
- Fatty Acid Degradation: 2, 3
- Steroid biosynthesis: 2, 1
- Sphingolipid metabolism: 2, 3
- Arachidonic acid metabolism: 2, 1
- Ether lipid metabolism: 2, 1
- Polycyclic aromatic hydrocarbon degradation: 2, 1
- Lysine degradation: 2, 1
- D-Alanine metabolism: 2, 2
- Carotenoid biosynthesis: 2, 2
- Benzoate degradation: 2, 2
- long-chain fatty acid activation: 2, 1
- Drug metabolism - other enzymes: 2, 2
- Tyrosine metabolism: 2, 4
- superpathway of chorismate metabolism: 2, 0
- Biosynthesis of siderophore group nonribosomal peptides: 1, 1
- S-adenosyl-L-methionine cycle I: 1, 1
- superpathway of purines degradation in plants: 1, 1
- superpathway of (Kdo)2-lipid A biosynthesis: 1, 1
- (aminomethyl)phosphonate degradation: 1, 2
- Phosphonate and phosphinate metabolism: 1, 1
- 2-deoxy-D-glucose 6-phosphate degradation: 1, 1
- pyruvate fermentation to opines: 1, 1
- fructan biosynthesis: 1, 2
- glycerol degradation I: 1, 2
- citrate lyase activation: 1, 1
- Clavulanic acid biosynthesis: 1, 1
- Synthesis and degradation of ketone bodies: 1, 1
- Lipoic acid metabolism: 1, 1
- succinoglycan biosynthesis: 1, 1
- Selenocompound metabolism: 1, 2
- superoxide radicals degradation: 1, 1
- Flavone and flavonol biosynthesis: 1, 1
- rubber biosynthesis: 1, 1
- Nitrogen metabolism: 1, 1
- sophoraflavanone G biosynthesis: 1, 1
- glycerol degradation V: 1, 3
- heterolactic fermentation: 1, 2
- ATP biosynthesis: 1, 5
- Lipopolysaccharide biosynthesis: 1, 1
- superpathway of methylglyoxal degradation: 1, 2
- dibenzothiophene desulfurization: 1, 1
- Cyanoamino acid metabolism: 1, 1
- ophiobolin F biosynthesis: 1, 3
- Metabolism of xenobiotics by cytochrome P450: 1, 2
- Glycosphingolipid biosynthesis - ganglio series: 1, 1
- vicianin bioactivation: 1, 2
- L-lysine biosynthesis V: 1, 1
- superpathway of cytosolic glycolysis (plants), pyruvate dehydrogenase and TCA cycle: 1, 1
- C5-Branched dibasic acid metabolism: 1, 1
- sedoheptulose bisphosphate bypass: 1, 2
- Polyketide sugar unit biosynthesis: 1, 1
- pentose phosphate pathway (oxidative branch) I: 1, 1
- 2'-deoxymugineic acid phytosiderophore biosynthesis: 1, 1
- superpathway of pentose and pentitol degradation: 1, 1
- poly(ribitol phosphate) wall teichoic acid biosynthesis I (B. subtilis): 1, 0
- enterobacterial common antigen biosynthesis: 1, 0

Biomass reaction GramPositiveBiomass auto biomass: 41.2914 ATP + 0.00793966 NAD + 0.00793966 NADP + 0.00793966 CoA + 0.00793966 FAD + 0.00793966 Pyridoxal phosphate + 0.00793966 S-Adenosyl-L-methionine + 0.261005 L-Glutamate + 0.00793966 Heme + 0.00793966 Mn2+ + 0.409331 Glycine + 0.00793966 Zn2+ + 0.267561 L-Alanine + 0.0424026 GTP + 0.323695 L-Lysine + 0.148326 L-Aspartate + 0.00793966 GSH + 0.00793966 Sulfate + 0.193398 L-Arginine + 0.0261242 CTP + 0.261005 L-Glutamine + 0.216753 L-Serine + 0.00793966 TPP + 0.00793966 Cu2+ + 0.113498 L-Methionine + 0.0282247 UTP + 0.00793966 Ca2+ + 0.0544956 L-Tryptophan + 0.176189 L-Phenylalanine + 41.257 H+ + 0.11104 L-Tyrosine + 0.056954 L-Cysteine + 0.00793966 Tetrahydrofolate + 0.00793966 Cl- + 0.34746 L-Leucine + 0.0143509 dATP + 0.00793966 Putrescine + 0.0819482 L-Histidine + 0.161028 L-Proline + 0.148326 L-Asparagine + 0.00793966 Co2+ + 0.307716 L-Valine + 0.186842 L-Threonine + 0.00793966 Calomide + 0.00793966 10-Formyltetrahydrofolate + 0.00793966 K+ + 0.00793966 Riboflavin + 0.0125234 dGTP + 0.00793966 Mg + 0.00793966 Spermidine + 0.270429 L-Isoleucine + 0.00793966 5-Methyltetrahydrofolate + 0.0125234 dCTP + 0.0143509 TTP + 0.00793966 Siroheme + 0.00180606 Bactoprenyl diphosphate + 0.00793966 Fe2+ + 0.00793966 fe3 + 0.00180606 tcam + 0.00793966 ACP + 0.00793966 2-Demethylmenaquinone 8 + 0.00793966 Menaquinone 8 + 0.00858713 phosphatidylethanolamine dioctadecanoyl + 0.00858713 Phosphatidylglycerol dioctadecanoyl + 0.00793966 Ubiquinone-8 + 0.00180606 Peptidoglycan polymer (n subunits) + 0.00180606 glycerol teichoic acid (n=45), linked, unsubstituted + 0.00180606 glycerol teichoic acid (n=45), linked, D-ala substituted + 0.00180606 glycerol teichoic acid (n=45), linked, glucose substituted + 0.00858713 Diisoheptadecanoylphosphatidylethanolamine + 0.00858713 Dianteisoheptadecanoylphosphatidylethanolamine + 0.00858713 Diisoheptadecanoylphosphatidylglycerol + 0.00858713 Dianteisoheptadecanoylphosphatidylglycerol + 0.00180606 Stearoyllipoteichoic acid (n=24), linked, unsubstituted + 0.00180606 Isoheptadecanoyllipoteichoic acid (n=24), linked, unsubstituted + 0.00180606 Anteisoheptadecanoyllipoteichoic acid (n=24), linked, unsubstituted + 0.00180606 Stearoyllipoteichoic acid (n=24), linked, glucose substituted + 0.00180606 Isoheptadecanoyllipoteichoic acid (n=24), linked, glucose substituted + 0.00180606 Anteisoheptadecanoyllipoteichoic acid (n=24), linked, glucose substituted + 0.00180606 Stearoyllipoteichoic acid (n=24), linked, N-acetyl-D-glucosamine + 0.00180606 Isoheptadecanoyllipoteichoic acid (n=24), linked, N-acetyl-D-glucosamine + 0.00180606 Anteisoheptadecanoyllipoteichoic acid (n=24), linked, N-acetyl-D-glucosamine + 0.00180606 Stearoyllipoteichoic acid (n=24), linked, D-alanine substituted + 0.00180606 Isoheptadecanoyllipoteichoic acid (n=24), linked, D-alanine substituted + 0.00180606 Anteisoheptadecanoyllipoteichoic acid (n=24), linked, D-alanine substituted + 0.00858713 Stearoylcardiolipin (B. subtilis) + 0.00858713 Isoheptadecanoylcardiolipin (B. subtilis) + 0.00858713 Anteisoheptadecanoylcardiolipin (B. subtilis) + Protein biosynthesis + DNA replication + RNA transcription => 45.354 H2O + 41.257 ADP + 41.2491 Phosphate + 0.184895 PPi + 0.00793966 Dimethylbenzimidazole + 0.00793966 Cobinamide + Biomass + 0.00793966 apo-ACP + 0.00722423 Peptidoglycan polymer (n-1 subunits)